Cardiolipin Biosynthesis CL(16:0/22:5(7Z,10Z,13Z,16Z,19Z)/18:1(9Z)/22:6(4Z,7Z,10Z,13Z,16Z,19Z)) (SMP0208030)

Organism: Homo sapiens
Category: Metabolite Pathway / Metabolic

Summary
Cardiolipin (CL) is an important component of the inner mitochondrial membrane where it constitutes about 20% of the total lipid composition. It is essential for the optimal function of numerous enzymes that are involved in mitochondrial energy metabolism (Wikipedia). Cardiolipin biosynthesis occurs mainly in the mitochondria, but there also exists an alternative synthesis route for CDP-diacylglycerol that takes place in the endoplasmic reticulum. This second route may supplement this pathway. All membrane-localized enzymes are coloured dark green in the image. First, dihydroxyacetone phosphate (or glycerone phosphate) from glycolysis is used by the cytosolic enzyme glycerol-3-phosphate dehydrogenase [NAD(+)] to synthesize sn-glycerol 3-phosphate. Second, the mitochondrial outer membrane enzyme glycerol-3-phosphate acyltransferase esterifies an acyl-group to the sn-1 position of sn-glycerol 3-phosphate to form 1-acyl-sn-glycerol 3-phosphate (lysophosphatidic acid or LPA). Third, the enzyme 1-acyl-sn-glycerol-3-phosphate acyltransferase converts LPA into phosphatidic acid (PA or 1,2-diacyl-sn-glycerol 3-phosphate) by esterifying an acyl-group to the sn-2 position of the glycerol backbone. PA is then transferred to the inner mitochondrial membrane to continue cardiolipin synthesis. Fourth, magnesium-dependent phosphatidate cytidylyltransferase catalyzes the conversion of PA into CDP-diacylglycerol. Fifth, CDP-diacylglycerol--glycerol-3-phosphate 3-phosphatidyltransferase synthesizes phosphatidylglycerophosphate (PGP). Sixth, phosphatidylglycerophosphatase and protein-tyrosine phosphatase dephosphorylates PGP to form phosphatidylglycerol (PG). Last, cardiolipin synthase catalyzes the synthesis of cardiolipin by transferring a phosphatidyl group from a second CDP-diacylglycerol to PG. It requires a divalent metal cation cofactor.

Reactions among these elements
1. Dihydroxyacetone phosphate + NADH => Glycerol 3-phosphate + NAD; enzyme: Glycerol-3-phosphate dehydrogenase [NAD(+)], cytoplasmic (GPD1)
2. LysoPA(16:0/0:0) + Clupanodonoyl-CoA => PA(16:0/22:5(7Z,10Z,13Z,16Z,19Z)) + Coenzyme A; enzyme: 1-Acyl-sn-glycerol-3-phosphate acyltransferase epsilon (AGPAT5)
3. Cytidine triphosphate + PA(16:0/22:5(7Z,10Z,13Z,16Z,19Z)) => Pyrophosphate + CDP-DG(16:0/22:5(7Z,10Z,13Z,16Z,19Z)); enzyme: Phosphatidate cytidylyltransferase 2 (CDS2)
4. CDP-DG(16:0/22:5(7Z,10Z,13Z,16Z,19Z)) + Glycerol 3-phosphate => PGP(16:0/22:5(7Z,10Z,13Z,16Z,19Z)) + Cytidine monophosphate; enzyme: CDP-diacylglycerol--glycerol-3-phosphate 3-phosphatidyltransferase, mitochondrial (PGS1)

Proteins
Glycerol-3-phosphate dehydrogenase [NAD(+)], cytoplasmic (GPD1, P21695); 1-Acyl-sn-glycerol-3-phosphate acyltransferase epsilon (AGPAT5, Q9NUQ2); Phosphatidate cytidylyltransferase 2 (CDS2, O95674); CDP-diacylglycerol--glycerol-3-phosphate 3-phosphatidyltransferase, mitochondrial (PGS1, Q32NB8); Phosphatidylglycerophosphatase and protein-tyrosine phosphatase 1 (PTPMT1, Q8WUK0); Cardiolipin synthase (CRLS1, Q9UJA2); Glycerol-3-phosphate acyltransferase

Genes in the diagram
GPAM

Metabolites
CDP-DG(16:0/22:5(7Z,10Z,13Z,16Z,19Z)); CDP-DG(18:1(9Z)/22:6(4Z,7Z,10Z,13Z,16Z,19Z)); Clupanodonoyl-CoA; Coenzyme A; Cytidine monophosphate; Cytidine triphosphate; Dihydroxyacetone phosphate; Glycerol 3-phosphate; Hydrogen Ion; LysoPA(16:0/0:0); NAD; NADH; PA(16:0/22:5(7Z,10Z,13Z,16Z,19Z)); PG(16:0/16:0); PGP(16:0/22:5(7Z,10Z,13Z,16Z,19Z)); Phosphate; Pyrophosphate; Water

References
PMID 16678169, PMID 21173190, PMID 22409430, PMID 18238778, PMID 16460752, PMID 24549054, PMID 7772607, PMID 14702039, PMID 17974005